Transport, Outer Membrane in Schlesneria paludicola DSM 18645
Subsystem of EMBL GEMs Schlesneria paludicola DSM 18645, a genome-scale metabolic model of Schlesneria paludicola DSM 18645. It holds 17 reactions and 7 genes.
The model file names no subsystems; reactions are grouped by the subsystem or pathway that their identifiers have in BiGG, VMH, KEGG or MetaCyc, so a group may be only a fragment of its pathway.

reaction | equation | compartment | EC | gene rule | PMID
3_4DHBZt2: 3,4DHBZt2 | 3,4-Dihydroxybenzoate [extracellular space] <=> 3,4-Dihydroxybenzoate [periplasm] | several | - | WP_029247886.1 | -
3MBtex: 3-methylbutanoic acid transport via diffusion (extracellular to periplasm) | 3-Methylbutanoic acid [extracellular space] <=> 3-Methylbutanoic acid [periplasm] | several | - | WP_010582466.1 | -
ASO4tex: Arsenate transporter (extracellular to periplasm) | Arsenate [extracellular space] <=> Arsenate [periplasm] | several | - | WP_010582466.1 | -
BTOHtex: Butanol transport via diffusion (extracellular to periplasm) | Butanol [extracellular space] <=> Butanol [periplasm] | several | - | WP_010582466.1 | -
BZtex: Benzoate transport via diffusion (extracellular to periplasm) | Benzoate [extracellular space] <=> Benzoate [periplasm] | several | - | WP_010582466.1 | -
CRO4tex: Cromate transport via diffusion (extracellular to periplasm) | Chromate [extracellular space] <=> Chromate [periplasm] | several | - | WP_010582466.1 | -
GUAtex: Guanine transport via diffusion (extracellular to periplasm) | Guanine [extracellular space] <=> Guanine [periplasm] | several | - | WP_010582466.1 | -
HPAtex: 4-hydroxyphenylacetate transport via diffusion (extracellular to periplasm) | 4-Hydroxyphenylacetate [extracellular space] <=> 4-Hydroxyphenylacetate [periplasm] | several | - | WP_010586724.1 | -
IBTtex: Isobutyrate transport via diffusion (extracellular to periplasm) | Isobutyrate [extracellular space] <=> Isobutyrate [periplasm] | several | - | WP_010582466.1 | -
K2L4Atex: KDO(2)-lipid IV A transport via vector (periplasm to extracellular) | KDO(2)-lipid IV(A) [periplasm] => KDO(2)-lipid IV(A) [extracellular space] | several | - | - | -
OXFOtex: Oxalate:Formate antiporter (extracellular to periplasm) | Oxalate [extracellular space] <=> Oxalate [periplasm] | several | - | WP_010582466.1 | -
SALCHS4FEtonex: Salmochelin S4 Fe III transport via ton system extracellular | H+ [periplasm] + Salmochelin-S4-Fe-III [extracellular space] => H+ [cytosol] + Salmochelin-S4-Fe-III [periplasm] | several | - | - | -
TOLtex: Toluene  outer membrane porin transport | Toluene [extracellular space] <=> Toluene [periplasm] | several | - | WP_010582466.1 | -
NOVBCNtex: Novobiocin transport via diffusion (extracellular to periplasm) | Novobiocin [extracellular space] <=> Novobiocin [periplasm] | several | - | none (spontaneous) | -
NOVBCNtpp: Novobiocin transport via TolC system | H+ [periplasm] + Novobiocin [periplasm] => H+ [cytosol] + Novobiocin [extracellular space] | several | - | (WP_010585318.1 and WP_010585556.1 and WP_010586356.1) or (WP_010585318.1 and WP_010585556.1 and WP_010586699.1) | -
RFAMPtex: Rifampin transport via diffusion (extracellular to periplasm) | Rifampin [extracellular space] <=> Rifampin [periplasm] | several | - | none (spontaneous) | -
RFAMPtpp: Rifampin transport via TolC system | H+ [periplasm] + Rifampin [periplasm] => H+ [cytosol] + Rifampin [extracellular space] | several | - | (WP_010585318.1 and WP_010585556.1 and WP_010586356.1) or (WP_010585318.1 and WP_010585556.1 and WP_010586699.1) | -

Genes: WP_029247886.1, WP_010582466.1, WP_010586724.1, WP_010585318.1, WP_010585556.1, WP_010586356.1, WP_010586699.1